Gut microbiome atlas model msp_0263: genome-scale metabolic model of Bifidobacterium adolescentis (metagenomic species pangenome msp_0263)
An automatically built model of a metagenomic species pangenome from the Human Gut Microbiome Atlas. It has no gene rules.

The model has 1545 reactions, 1510 metabolites and 0 genes. Metabolites by compartment: cytosol 1368, boundary 141, extracellularC 1.
The model file names no subsystems; reactions are grouped by the subsystem or pathway that their identifiers have in BiGG, VMH, KEGG or MetaCyc, so a group may be only a fragment of its pathway.

Subsystems (reactions, genes):
- Reactions with no subsystem: 438, 0
- Transport: 141, 0
- Exchange and demand reactions: 132, 0
- Purine metabolism: 63, 0
- Pyrimidine metabolism: 46, 0
- Fatty acid biosynthesis: 35, 0
- Cysteine and methionine metabolism: 26, 0
- Arginine and proline metabolism: 22, 0
- Glycine, serine and threonine metabolism: 22, 0
- Pentose and glucuronate interconversions: 21, 0
- Porphyrin and chlorophyll metabolism: 20, 0
- Alanine, aspartate and glutamate metabolism: 20, 0
- Glycolysis / Gluconeogenesis: 19, 0
- Nicotinate and nicotinamide metabolism: 19, 0
- Galactose metabolism: 19, 0
- Starch and sucrose metabolism: 18, 0
- Phenylalanine, tyrosine and tryptophan biosynthesis: 17, 0
- Aminoacyl-tRNA biosynthesis: 17, 0
- Amino sugar and nucleotide sugar metabolism: 16, 0
- One carbon pool by folate: 16, 0
- Pentose phosphate pathway: 16, 0
- Terpenoid backbone biosynthesis: 16, 0
- Lysine biosynthesis: 15, 0
- Folate biosynthesis: 15, 0
- Citrate cycle (TCA cycle): 13, 0
- Valine, leucine and isoleucine biosynthesis: 13, 0
- Pantothenate and CoA biosynthesis: 12, 0
- Vitamin B6 metabolism: 12, 0
- Pyruvate metabolism: 12, 0
- Fructose and mannose metabolism: 12, 0
- Drug metabolism - other enzymes: 12, 0
- Thiamine metabolism: 11, 0
- Glycerolipid metabolism: 11, 0
- Histidine metabolism: 11, 0
- Propanoate metabolism: 9, 0
- Valine, leucine and isoleucine degradation: 9, 0
- Glycerophospholipid metabolism: 9, 0
- Lipopolysaccharide biosynthesis: 9, 0
- Streptomycin biosynthesis: 8, 0
- Glyoxylate and dicarboxylate metabolism: 8, 0
- Ubiquinone and other terpenoid-quinone biosynthesis: 8, 0
- Peptidoglycan biosynthesis: 8, 0
- Phenylalanine metabolism: 7, 0
- Taurine and hypotaurine metabolism: 7, 0
- Riboflavin metabolism: 6, 0
- Tyrosine metabolism: 6, 0
- Butanoate metabolism: 6, 0
- Methane metabolism: 5, 0
- Tryptophan metabolism: 5, 0
- Benzoate degradation: 5, 0
- Sphingolipid metabolism: 5, 0
- D-Glutamine and D-glutamate metabolism: 4, 0
- Glutathione metabolism: 4, 0
- Primary bile acid biosynthesis: 4, 0
- Aminobenzoate degradation: 4, 0
- Selenocompound metabolism: 4, 0
- Sulfur metabolism: 3, 0
- Phosphonate and phosphinate metabolism: 3, 0
- Carbon fixation in photosynthetic organisms: 3, 0
- Biotin metabolism: 3, 0
- Lysine degradation: 3, 0
- Chloroalkane and chloroalkene degradation: 3, 0
- Nitrotoluene degradation: 3, 0
- D-Alanine metabolism: 2, 0
- Inositol phosphate metabolism: 2, 0
- Nitrogen metabolism: 2, 0
- L-idonate degradation: 2, 0
- Cyanoamino acid metabolism: 2, 0
- Phenylpropanoid biosynthesis: 2, 0
- Butirosin and neomycin biosynthesis: 2, 0
- Naphthalene degradation: 2, 0
- tetrahydropteridine recycling: 2, 0
- Fatty Acid Degradation: 2, 0
- Ascorbate and aldarate metabolism: 2, 0
- Lipoic acid metabolism: 2, 0
- (aminomethyl)phosphonate degradation: 1, 0
- pyruvate fermentation to acetate and lactate I: 1, 0
- superoxide radicals degradation: 1, 0
- superpathway of chorismate metabolism: 1, 0
- beta-Alanine metabolism: 1, 0
- S-methyl-5-thio-alpha-D-ribose 1-phosphate degradation II: 1, 0
- pentose phosphate pathway (oxidative branch) I: 1, 0
- beta-alanine biosynthesis II: 1, 0
- glycerol degradation V: 1, 0
- Synthesis and degradation of ketone bodies: 1, 0
- superpathway of (Kdo)2-lipid A biosynthesis: 1, 0
- succinoglycan biosynthesis: 1, 0
- sedoheptulose bisphosphate bypass: 1, 0
- Retinol metabolism: 1, 0
- L-lysine biosynthesis I: 1, 0
- C5-Branched dibasic acid metabolism: 1, 0
- methylglyoxal degradation VI: 1, 0
- superpathway of seleno-compound metabolism: 1, 0
- Caprolactam degradation: 1, 0
- 4-hydroxyphenylacetate degradation: 1, 0
- D-Arginine and D-ornithine metabolism: 1, 0
- lactose degradation II: 1, 0
- Chlorocyclohexane and chlorobenzene degradation: 1, 0
- Isoflavonoid biosynthesis: 1, 0
- Biosynthesis of ansamycins: 1, 0
- Metabolism of xenobiotics by cytochrome P450: 1, 0
- colanic acid building blocks biosynthesis: 1, 0
- superpathway of L-arginine and L-ornithine degradation: 1, 0
- long-chain fatty acid activation: 1, 0
- N-Glycan biosynthesis: 1, 0
- S-adenosyl-L-methionine cycle I: 1, 0
- Ether lipid metabolism: 1, 0
- Glycosphingolipid biosynthesis - ganglio series: 1, 0
- Penicillin and cephalosporin biosynthesis: 1, 0
- UREA CYCLE: 1, 0
- vancomycin resistance I: 1, 0
- Biosynthesis of unsaturated fatty acids: 1, 0
- enterobacterial common antigen biosynthesis: 1, 0
- superpathway of cytosolic glycolysis (plants), pyruvate dehydrogenase and TCA cycle: 1, 0
- superpathway of fatty acid biosynthesis II (plant): 1, 0
- superpathway of branched chain amino acid biosynthesis: 1, 0
- spermine and spermidine degradation I: 1, 0
- superpathway of phospholipid biosynthesis I (bacteria): 1, 0
- Flavone and flavonol biosynthesis: 1, 0
- 1,5-anhydrofructose degradation: 1, 0
- Drug metabolism - cytochrome P450: 1, 0
- sulfide oxidation III (persulfide dioxygenase): 1, 0
- ketogluconate metabolism: 1, 0
- Limonene and pinene degradation: 1, 0
- Polyketide sugar unit biosynthesis: 1, 0
- ATP biosynthesis: 1, 0
- L-leucine degradation I: 1, 0

Biomass reaction Biomass_Bacteria: 54.613 H2O + 59.98 ATP + 0.001787 NAD + 4.5e-05 NADH + 0.000335 NADPH + 0.000112 NADP + 0.000168 CoA + 0.01128 NH3 + 0.000223 FAD + 0.000223 Pyridoxal phosphate + 0.000223 S-Adenosyl-L-methionine + 0.000279 Acetyl-CoA + 0.2557 L-Glutamate + 0.000223 Heme + 0.003008 Mn2+ + 0.5953 Glycine + 0.003008 Zn2+ + 0.4991 L-Alanine + 0.2091 GTP + 0.3334 L-Lysine + 0.2342 L-Aspartate + 0.000223 GSH + 0.00376 Sulfate + 0.2874 L-Arginine + 0.1298 CTP + 0.2557 L-Glutamine + 0.2097 L-Serine + 0.000223 TPP + 0.003008 Cu2+ + 0.1493 L-Methionine + 0.1401 UTP + 0.004512 Ca2+ + 0.05523 L-Tryptophan + 0.18 L-Phenylalanine + 0.134 L-Tyrosine + 3.1e-05 Malonyl-CoA + 9.8e-05 Succinyl-CoA + 0.08899 L-Cysteine + 0.000223 Tetrahydrofolate + 0.004512 Cl- + 0.4378 L-Leucine + 0.02481 dATP + 0.03327 Putrescine + 0.0921 L-Histidine + 0.000223 5-10-Methylenetetrahydrofolate + 0.2148 L-Proline + 0.2342 L-Asparagine + 0.003008 Co2+ + 0.4119 L-Valine + 0.2465 L-Threonine + 0.000223 10-Formyltetrahydrofolate + 0.000223 Chorismate + 0.000223 Riboflavin + 0.02561 dGTP + 0.007519 Mg + 0.006744 Spermidine + 0.2823 L-Isoleucine + 0.000223 5-Methyltetrahydrofolate + 0.02561 dCTP + 0.02481 TTP + 0.000223 Siroheme + 5.5e-05 Bactoprenyl diphosphate + 0.006767 Fe2+ + 0.006767 fe3 + 0.001345 two linked disacharide tripeptide murein units (uncrosslinked, middle of chain) + 0.000605 two disacharide linked murein units, tripeptide crosslinked tetrapeptide (A2pm->D-ala) (middle of chain) + 0.005381 two linked disacharide tetrapeptide murein units (uncrosslinked, middle of chain) + 0.005448 two disacharide linked murein units, tetrapeptide corsslinked tetrapeptide (A2pm->D-ala) (middle of chain) + 0.000673 three disacharide linked murein units (tetrapeptide crosslinked tetrapeptide (A2pm->D-ala) & tetrapeptide corsslinked tetrapeptide (A2pm->D-ala)) (middle of chain) => 59.81 ADP + 58.8062 Phosphate + 0.7498 PPi + 59.81 H+ + Biomass